Path2Models BMID000000141469: Valine, leucine and isoleucine degradation
Organism: Streptococcus mutans serotype c (strain ATCC 700610 / UA159)
14 reactions and 13 genes.
The model assigns no subsystems; reactions are grouped by the KEGG pathway of their KEGG reaction, so a group may be only a fragment of its pathway. Arrows are two-way because the pipeline did not curate directions.

- H2O + L-isoleucine zwitterion + dioxygen <=> NH4(+) + hydrogen peroxide + (S)-3-methyl-2-oxovalerate in the intracellular. L-Isoleucine:oxygen oxidoreductase (deaminating) (EC 1.4.3.2), encoded by SMU_1203.
- 2-oxoglutarate + L-isoleucine zwitterion <=> (S)-3-methyl-2-oxovalerate + L-glutamate in the intracellular. L-Isoleucine:2-oxoglutarate aminotransferase (EC 2.6.1.42, 2.6.1.67), encoded by SMU_1203 or MetaCyc_GC7Z_1142_MONOMER.
- 2 H(+) + (S)-3-methyl-2-oxovalerate + Thiamine diphosphate <=> CO(2) + 2-Methyl-1-hydroxybutyl-TPP in the intracellular. R07603 (EC 1.2.4.4), encoded by SMU_130 or SMU_1424.
- H(+) + [Dihydrolipoyllysine-residue (2-methylpropanoyl)transferase] S-(2-methylbutanoyl)dihydrolipoyllysine + Thiamine diphosphate <=> 2-Methyl-1-hydroxybutyl-TPP + Enzyme N6-(lipoyl)lysine in the intracellular. R07604 (EC 1.2.4.4), encoded by SMU_130 or SMU_1424.
- H(+) + NADH(2-) + Enzyme N6-(lipoyl)lysine <=> dihydrolipoylprotein + NAD(+) in the intracellular. enzyme N6-(dihydrolipoyl)lysine:NAD+ oxidoreductase (EC 1.8.1.4), encoded by SMU_130 or SMU_1424 or SMU_127 or SMU_128 or SMU_129 or SMU_1421 or SMU_1422 or SMU_1423.
- dihydrolipoylprotein + 2-methylbutanoyl-CoA <=> CoA + [Dihydrolipoyllysine-residue (2-methylpropanoyl)transferase] S-(2-methylbutanoyl)dihydrolipoyllysine in the intracellular. (S)-2-methylbutanoyl-CoA:enzyme N6-(dihydrolipoyl)lysine S-(2-methylbutanoyl)transferase (EC 2.3.1.168), encoded by SMU_130 or SMU_1424.
- H(+) + NADH(2-) + NH4(+) + 4-methyl-2-oxopentanoate <=> L-leucine zwitterion + H2O + NAD(+) in the intracellular. L-leucine:NAD+ oxidoreductase (deaminating) (EC 1.4.1.9), encoded by SMU_1203.
- 4-methyl-2-oxopentanoate + L-glutamate <=> L-leucine zwitterion + 2-oxoglutarate in the intracellular. L-Leucine:2-oxoglutarate aminotransferase (EC 2.6.1.42, 2.6.1.6, 2.6.1.67), encoded by SMU_1203 or MetaCyc_GC7Z_1142_MONOMER.
- 3-methyl-2-oxobutanoate + L-glutamate <=> L-valine zwitterion + 2-oxoglutarate in the intracellular. L-Valine:2-oxoglutarate aminotransferase (EC 2.6.1.42, 2.6.1.6), encoded by SMU_1203 or SMU_1826 or MetaCyc_GC7Z_1142_MONOMER.
- 2-oxoglutarate + (S)-3-aminoisobutyric acid zwitterion <=> L-glutamate + (S)-methylmalonate semialdehyde in the intracellular. L-3-amino-isobutanoate:2-oxoglutarate aminotransferase (EC 2.6.1.22), encoded by MetaCyc_GC7Z_650_MONOMER.
- 3-hydroxy-2-isobutyrate + NAD(+) <=> H(+) + NADH(2-) + (S)-methylmalonate semialdehyde in the intracellular. 3-Hydroxy-2-methylpropanoate:NAD+ oxidoreductase (EC 1.1.1.31, 1.1.1.35), no gene assigned.
- H(+) + NADH(2-) + NH4(+) + 3-methyl-2-oxobutanoate <=> L-valine zwitterion + H2O + NAD(+) in the intracellular. L-Valine:NAD+ oxidoreductase(deaminating) (EC 1.4.1.23, 1.4.1.9), encoded by SMU_1203 or SMU_1826.
- H(+) + CoA + (3S)-3-hydroxy-3-methylglutaryl-CoA(5-) <=> acetoacetyl-CoA(4-) + H2O + acetyl-CoA(4-) in the intracellular. acetyl-CoA:acetoacetyl-CoA C-acetyltransferase (thioester-hydrolysing, carboxymethyl-forming) (EC 2.3.3.10, 4.1.3.5), encoded by SMU_943c.
- acetoacetate + acetyl-CoA(4-) <=> (3S)-3-hydroxy-3-methylglutaryl-CoA(5-) in the intracellular. (S)-3-hydroxy-3-methylglutaryl-CoA acetoacetate-lyase (acetyl-CoA-forming) (EC 4.1.3.4), no gene assigned.